One subsystem of P2_E7 (Mvgnu/glyclact), a genome-scale metabolic model of an organism or community that the file does not name: 4 reactions and 11 genes.
The model file names no subsystems; reactions are grouped by the subsystem or pathway that their identifiers have in BiGG, VMH, KEGG or MetaCyc, so a group may be only a fragment of its pathway.

reaction | equation | compartment | EC | gene rule | PMID
Fatty acid biosynthesis (n-C14:1) | Dodecanoyl-ACP (n-C12:0ACP) + 2 H+ + Malonyl-[acyl-carrier protein] + NADPH => Acyl carrier protein + CO2 + H2O + NADP+ + Cis-tetradec-7-enoyl-[acyl-carrier protein] (n-C14:1) | cytosol | - | (HLNFMLOO_00994 and HLNFMLOO_01566 and HLNFMLOO_02887 and HLNFMLOO_04124 and HLNFMLOO_04363) or (HLNFMLOO_00994 and HLNFMLOO_02887 and HLNFMLOO_04124 and HLNFMLOO_04337 and HLNFMLOO_04363) | -
B-ketoacyl synthetase (octadecanoate) | Acetyl-CoA + 23 H+ + 8 Malonyl CoA + 16 NADPH => 8 CO2 + 9 CoA + 7 H2O + 16 NADP+ + Octadecanoate (n-C18:0) | cytosol | 2.3.1.41 | (HLNFMLOO_01552 and HLNFMLOO_02616 and HLNFMLOO_02717 and HLNFMLOO_04124) or (HLNFMLOO_01206 and HLNFMLOO_01552 and HLNFMLOO_01886 and HLNFMLOO_02616 and HLNFMLOO_04124) | -
B-ketoacyl synthetase (n-C18:1) | Acetyl-CoA + 22 H+ + 8 Malonyl CoA + 15 NADPH => 8 CO2 + 9 CoA + 7 H2O + 15 NADP+ + Octadecenoate (n-C18:1) | cytosol | - | (HLNFMLOO_01552 and HLNFMLOO_02616 and HLNFMLOO_02717 and HLNFMLOO_04124) or (HLNFMLOO_01206 and HLNFMLOO_01552 and HLNFMLOO_01886 and HLNFMLOO_02616 and HLNFMLOO_04124) | -
B-ketoacyl synthetase (n-C16:1) | Acetyl-CoA + 19 H+ + 7 Malonyl CoA + 13 NADPH => 7 CO2 + 8 CoA + 6 H2O + Hexadecenoate (n-C16:1) + 13 NADP+ | cytosol | - | (HLNFMLOO_01552 and HLNFMLOO_02616 and HLNFMLOO_02717 and HLNFMLOO_04124) or (HLNFMLOO_01206 and HLNFMLOO_01552 and HLNFMLOO_01886 and HLNFMLOO_02616 and HLNFMLOO_04124) | -

Subsystem: Fatty acid synthesis